One subsystem of AGORA2 Escherichia coli DEC4B, a genome-scale metabolic model of Escherichia coli DEC4B, version 2.01: 32 reactions and 37 genes.

- 2 isobutyryl-CoA(4-) + O2 → 2 2-Methylprop-2-enoyl-CoA + 2 H2O in the cytosol. acyl-CoA dehydrogenase (Isobutiryl-CoA) (EC 1.3.8.1), encoded by BC31_RS25420. MetaNetX MNXR428.
- L-leucine ⇌ (3R)-beta-Leucine in the cytosol. (2S)-alpha-Leucine 2,3-aminomutase, encoded by BC31_RS12655.
- (R)-2,3-Dihydroxy-3-methylbutanoate → 3-methyl-2-oxobutanoate + H2O in the cytosol. dihydroxy-acid dehydratase (2,3-dihydroxy-3-methylbutanoate) (EC 4.2.1.9), encoded by 868150.3.4848.peg. MetaNetX MNXR68691.
- 3-Carboxy-3-hydroxy-4-methylpentanoate + CoA + H+ ⇌ 3-methyl-2-oxobutanoate + Acetyl-CoA + H2O in the cytosol. 3-methyl-2-oxobutanoate synthase (EC 2.3.3.13, 4.1.3.12), encoded by 868150.3.5600.peg. MetaNetX MNXR3135.
- 2-Oxoglutarate + L-valine ⇌ 3-methyl-2-oxobutanoate + L-glutamate in the cytosol. Valine Transaminase (EC 2.6.1.42, 2.6.1.6), encoded by 868150.3.4847_18.peg. KEGG R01214; MetaNetX MNXR96230.
- Pyruvate + L-valine ⇌ 3-methyl-2-oxobutanoate + L-alanine in the cytosol. Valine-pyruvate aminotransferase, reversible (EC 2.6.1.66), encoded by 868150.3.4478.peg. MetaNetX MNXR5342.
- 2-Oxoglutarate + L-isoleucine ⇌ 3-methyl-2-oxopentanoate + L-glutamate in the cytosol. Isoleucine Transaminase (EC 2.6.1.42), encoded by 868150.3.4847_18.peg. Rhea 24804; KEGG R02199; MetaNetX MNXR96228.
- 3-methyl-2-oxopentanoate + CoA + NAD+ → 2-methylbutanoyl-CoA(4-) + CO2 + NADH in the cytosol. 2-oxoisovalerate dehydrogenase (acylating; 3-methyl-2-oxopentanoate) (EC 1.2.1.25), no gene assigned. MetaNetX MNXR79602.
- 2 2-methylbutanoyl-CoA(4-) + O2 → 2 2-methylcrotonoyl-CoA(4-) + 2 H2O in the cytosol. (S)-2-methylbutanoyl-CoA:oxygen 2,3-oxidoreductase (EC 1.3.8.1), encoded by BC31_RS25420. MetaNetX MNXR79601.
- 2-Oxoglutarate + L-leucine ⇌ 4-methyl-2-oxopentanoate + L-glutamate in the cytosol. Leucine Transaminase (EC 2.6.1.42, 2.6.1.6, 2.6.1.67), encoded by 868150.3.4847_18.peg. Rhea 18324; KEGG R01090; MetaNetX MNXR96229.
- 4-methyl-2-oxopentanoate + CoA + NAD+ ⇌ CO2 + Isovaleryl-CoA + NADH in the cytosol. 2-oxoisovalerate dehydrogenase (acylating; 4-methyl-2-oxopentaoate) (EC 1.2.1.25), no gene assigned. MetaNetX MNXR3955.
- 3-hydroxy-2-methylpropanoate + NAD+ → 2-methyl-3-oxopropanoate + H+ + NADH in the cytosol. 3 hydroxyisobutyrate dehydrogenase (EC 1.1.1.31), encoded by BC31_RS04260 or BC31_RS12310. MetaNetX MNXR2960.
- D-erythro-3-Methylmalate + NAD+ → 2-Oxobutanoate + CO2 + NADH in the cytosol. (2R,3S)-3-methylmalate:NAD+ oxidoreductase, encoded by 868150.3.5599.peg.
- 2-Oxobutanoate + Hydroxy ethyl Thiamin diphosphate ⇌ (S)-2-Aceto-2-hydroxybutanoate + Thiamine diphosphate in the cytosol. (S)-2-Aceto-2-hydroxybutanoate pyruvate-lyase (carboxylating) (EC 2.2.1.6), encoded by 868150.3.4641_7.peg or 868150.3.4642_6.peg or 868150.3.4845_6.peg or 868150.3.4846_7.peg or 868150.3.5603_6.peg or 868150.3.5604_7.peg. MetaNetX MNXR79679.
- (S)-2-Aceto-2-hydroxybutanoate ⇌ (R)-3-Hydroxy-3-methyl-2-oxopentanoate in the cytosol. (S)-2-Aceto-2-hydroxybutanoate isomerase (EC 1.1.1.86, 5.4.99.3), encoded by (WP_001301798.1 or BC31_RS04620) or (BC31_RS04620 or WP_001301798.1). MetaNetX MNXR76597.
- (R)-2,3-Dihydroxy-3-methylpentanoate + NADP+ ⇌ (R)-3-Hydroxy-3-methyl-2-oxopentanoate + H+ + NADPH in the cytosol. (R)-2,3-Dihydroxy-3-methylpentanoate:NADP+ oxidoreductase (EC 1.1.1.86), encoded by (WP_001301798.1 or BC31_RS04620) or (WP_001301798.1 or BC31_RS04620). MetaNetX MNXR83171.
- (S)-2-Aceto-2-hydroxybutanoate + H+ + NADPH ⇌ (R)-2,3-Dihydroxy-3-methylpentanoate + NADP+ in the cytosol. ketol-acid reductoisomerase (2-Acetolactate) (EC 1.1.1.86), encoded by 868150.3.4851.peg.
- (R)-2,3-Dihydroxy-3-methylpentanoate → 3-methyl-2-oxopentanoate + H2O in the cytosol. Dihydroxy-acid dehydratase (2,3-dihydroxy-3-methylpentanoate) (EC 4.2.1.9), encoded by 868150.3.4848.peg. MetaNetX MNXR79704.
- H+ + Pyruvate + Thiamine diphosphate → CO2 + Hydroxy ethyl Thiamin diphosphate in the cytosol. pyruvatethiamin diphosphate acetaldehydetransferase (EC 2.2.1.6), encoded by ((WP_001301948.1 or BC31_RS05530 or BC31_RS04645 or BC31_RS01125) and (BC31_RS04650 or BC31_RS05525 or BC31_RS01130)) or (WP_000003820.1 or BC31_RS00960) or (WP_000751612.1 or WP_000168421.1). MetaNetX MNXR73600.
- (S)-2-Acetolactate + Thiamine diphosphate ⇌ Hydroxy ethyl Thiamin diphosphate + Pyruvate in the cytosol. 2-Acetolactate pyruvate-lyase (carboxylating) (EC 2.2.1.6), encoded by 868150.3.4641_7.peg or 868150.3.4642_6.peg or 868150.3.4845_6.peg or 868150.3.4846_7.peg or 868150.3.5603_6.peg or 868150.3.5604_7.peg. MetaNetX MNXR70454.
- H+ + 2 Pyruvate → (S)-2-Acetolactate + CO2 in the cytosol. acetolactate synthase (EC 2.2.1.6), encoded by WP_000168421.1 or WP_000751612.1. MetaNetX MNXR68259.
- (S)-2-Acetolactate ⇌ 2-Oxo-3-hydroxyisovalerate in the cytosol. (S)-2-Acetolactate isomerase (EC 5.4.99.3, 1.1.1.86), encoded by 868150.3.4851.peg. MetaNetX MNXR74397.
- (R)-2,3-Dihydroxy-3-methylbutanoate + NADP+ ⇌ 2-Oxo-3-hydroxyisovalerate + H+ + NADPH in the cytosol. ketol-acid reductoisomerase (2,3-dihydroxy-3-methylbutanoate) (EC 1.1.1.86), encoded by 868150.3.4851.peg. MetaNetX MNXR74267.
- (R)-2,3-Dihydroxy-3-methylbutanoate + NADP+ ⇌ (S)-2-Acetolactate + H+ + NADPH in the cytosol. ketol-acid reductoisomerase (2,3-dihydroxy-3-methylbutanoate) (EC 1.1.1.86), encoded by 868150.3.4851.peg. MetaNetX MNXR69294.
- S-Acetyldihydrolipoamide + Thiamine diphosphate → Hydroxy ethyl Thiamin diphosphate + lipoamide in the cytosol. Lipoamide synthase (EC 1.2.4.1), encoded by BC31_RS00960 or WP_000003820.1. MetaNetX MNXR79609.
- 3-Carboxy-2-hydroxy-4-methylpentanoate + NAD+ ⇌ 3-Carboxy-4-methyl-2-oxopentanoate + H+ + NADH in the cytosol. 3-isopropylmalate dehydrogenase (EC 1.1.1.85), encoded by 868150.3.5599.peg. MetaNetX MNXR3132.
- 3-Carboxy-4-methyl-2-oxopentanoate + H+ → 4-methyl-2-oxopentanoate + CO2 in the cytosol. 2-Oxo-4-methyl-3-carboxypentanoate decarboxylation (EC 1.1.1.85), no gene assigned. MetaNetX MNXR3962.
- 3-Carboxy-2-hydroxy-4-methylpentanoate ⇌ 2-Isopropylmaleate + H2O in the cytosol. 3-isopropylmalate dehydratase (EC 4.2.1.33), encoded by 868150.3.5597_16.peg or 868150.3.5598_15.peg. MetaNetX MNXR3134.
- 2-Isopropylmaleate + H2O ⇌ 3-Carboxy-3-hydroxy-4-methylpentanoate in the cytosol. 2-isopropylmalate hydratase (EC 4.2.1.33), encoded by 868150.3.5597_16.peg or 868150.3.5598_15.peg. MetaNetX MNXR3133.
- 2-methylacetoacetyl-CoA(4-) + CoA → Acetyl-CoA + Propanoyl-CoA in the cytosol. 2-Methylacetyl-CoA thiolase (EC 2.3.1.16), encoded by WP_000438736.1 or WP_000531969.1 or BC31_RS04265 or BC31_RS12305. MetaNetX MNXR342.
- H+ + (S)-methylmalonyl-CoA(5-) → CO2 + Propanoyl-CoA in the cytosol. Methylmalonyl Coenzyme A Decarboxylase (EC 4.1.1.9), encoded by WP_000122080.1 or BC31_RS09465. MetaNetX MNXR74464.
- L-erythro-3-Methylmalyl-CoA ⇌ H2O + H+ + Mesaconyl-CoA in the cytosol. (2R,3S)-2-methylmalyl-CoA hydro-lyase (2-methylfumaryl-CoA-forming), encoded by BC31_RS04260 or BC31_RS12310.

Genes: WP_001301798.1, BC31_RS04620, 868150.3.5600.peg, 868150.3.4641_7.peg, 868150.3.4642_6.peg, 868150.3.4845_6.peg, 868150.3.4846_7.peg, 868150.3.5603_6.peg, 868150.3.5604_7.peg, WP_000168421.1, WP_000751612.1, WP_001301948.1, BC31_RS05530, BC31_RS04645, BC31_RS01125, BC31_RS04650, BC31_RS05525, BC31_RS01130, WP_000003820.1, BC31_RS00960, BC31_RS25420, 868150.3.4851.peg, BC31_RS12655, 868150.3.4848.peg, BC31_RS04260, BC31_RS12310, 868150.3.4847_18.peg, 868150.3.5599.peg, 868150.3.5597_16.peg, 868150.3.5598_15.peg, WP_000438736.1, WP_000531969.1, BC31_RS04265, BC31_RS12305, WP_000122080.1, BC31_RS09465, 868150.3.4478.peg

Subsystem: Valine, leucine, and isoleucine metabolism